One subsystem of 262727.7 (emmamglass/PATHGENN), a genome-scale metabolic model of Haemophilus influenzae R2846: 18 reactions and 21 genes.
The model file names no subsystems; reactions are grouped by the subsystem or pathway that their identifiers have in BiGG, VMH, KEGG or MetaCyc, so a group may be only a fragment of its pathway.
Identifiers like hie:R2846_1197 are KEGG genes, often of other species, which seem to stand in for this genome's matching genes.

- Pretyrosine + H+ -> L-Phenylalanine + H2O + CO2 in the cytosol. L-Arogenate hydro-lyase (decarboxylating) (EC 4.2.1.51, 4.2.1.91), encoded by hie:R2846_1197 or smac:SMDB11_3702 or acio:EAG14_12045.
- Shikimate + NADP <-> 3-Dehydroshikimate + NADPH + H+ in the cytosol. Shikimate 5-Dehydrogenase (EC 1.1.1.25, 1.1.1.282), encoded by hie:R2846_1679 or hie:R2846_0393.
- 5-Dehydroquinate <-> H2O + 3-Dehydroshikimate in the cytosol. 3-DEHYDROQUINATE-DEHYDRATASE-RXN (EC 4.2.1.10), encoded by hie:R2846_1340.
- ATP + Shikimate <-> 3-phosphoshikimate + ADP + H+ in the cytosol. ATP:shikimate 3-phosphotransferase (EC 2.7.1.71), encoded by hie:R2846_0431.
- Phosphoenolpyruvate + 3-phosphoshikimate -> Phosphate + 5-O--1-Carboxyvinyl-3-phosphoshikimate in the cytosol. 3-Phosphoshikimate 1-Carboxyvinyltransferase (EC 2.5.1.19), encoded by hit:NTHI1462.
- 5-O--1-Carboxyvinyl-3-phosphoshikimate -> Phosphate + Chorismate in the cytosol. Chorismate Synthase (EC 4.2.3.5), encoded by clap:NCTC11466_01257 or hip:CGSHiEE_02270.
- Chorismate -> Prephenate in the cytosol. Chorismate Mutase (EC 5.4.99.5), encoded by hie:R2846_1197 or hip:CGSHiEE_04195 or jar:G7057_06415.
- Prephenate + H+ -> Phenylpyruvate + H2O + CO2 in the cytosol. Prephenate Dehydratase (EC 4.2.1.51, 4.2.1.91), encoded by hie:R2846_1197 or smac:SMDB11_3702 or acio:EAG14_12045.
- NAD + Prephenate -> NADH + CO2 + p-hydroxyphenylpyruvate in the cytosol. Prephenate Dehydrogenase (EC 1.3.1.12), encoded by hip:CGSHiEE_04195.
- L-Glutamine + Chorismate -> Anthranilate + Pyruvate + L-Glutamate + H+ in the cytosol. ANS (EC 4.1.3.27), encoded by hie:R2846_0867 or hil:HICON_17040.
- Anthranilate + PRPP -> PPi + H+ + N-5-phosphoribosyl-anthranilate in the cytosol. ANPRT (EC 2.4.2.18), encoded by hie:R2846_0870 or daa:AKL17_1428.
- N-5-phosphoribosyl-anthranilate <-> 1-(2-carboxyphenylamino)-1-deoxyribulose 5-phosphate in the cytosol. Pra Isomerase (EC 5.3.1.24), encoded by hip:CGSHiEE_04515.
- 1-(2-carboxyphenylamino)-1-deoxyribulose 5-phosphate + H+ -> H2O + CO2 + Indoleglycerol phosphate in the cytosol. 1-(2-Carboxyphenylamino)-1-deoxy-D-ribulose-5-phosphate (EC 4.1.1.48), encoded by hip:CGSHiEE_04515.
- Indoleglycerol phosphate <-> indol + Glyceraldehyde3-phosphate in the cytosol. (1S,2R)-1-C-(Indol-3-Yl)Glycerol 3-Phosphate D-Glyceraldehyde-3-Phosphate-Lyase (EC 4.1.2.8, 4.2.1.20), encoded by hie:R2846_0908 or hie:R2846_0909.
- L-Serine + indol -> L-Tryptophan + H2O in the cytosol. L-Serine hydro-lyase (adding indoleglycerol-phosphate) (EC 4.2.1.122, 4.2.1.20), encoded by hie:R2846_0908 or hie:R2846_0909.
- NH3 + Chorismate -> H2O + Pyruvate + H+ + Anthranilate in the cytosol. Chorismate Pyruvate-Lyase (Amino-Accepting; Anthranilate-Forming) (EC 4.1.3.27), encoded by hie:R2846_0867 or hil:HICON_17040.
- D-Erythrose4-phosphate + H2O + Phosphoenolpyruvate -> Phosphate + DAHP in the cytosol. Dahpsyn-Rxn.N (EC 2.5.1.54, 4.1.2.15), encoded by hie:R2846_1022.
- DAHP -> 5-Dehydroquinate + Phosphate in the cytosol. 3-Dehydroquinate-Synthase-Rxn.D (EC 4.2.3.4), encoded by hie:R2846_0430.

Subsystem: Phenylalanine, tyrosine and tryptophan biosynthesis